One subsystem of gapseq_com (YunliEricHsieh/IMIC), a genome-scale metabolic model of an organism or community that the file does not name: 6 reactions and 7 genes.
The model file names no subsystems; reactions are grouped by the subsystem or pathway that their identifiers have in BiGG, VMH, KEGG or MetaCyc, so a group may be only a fragment of its pathway.

- L-Aspartate-c0 + ATP-c0 -> 4-Phospho-L-aspartate-c0 + ADP-c0 in the c 8. ATP:L-aspartate 4-phosphotransferase, encoded by HLX50_20500.
- 4-Phospho-L-aspartate-c0 + ADP-c0 -> L-Aspartate-c0 + ATP-c0 in the c 8. ATP:L-aspartate 4-phosphotransferase, encoded by HLX50_01315 or HLX50_08790 or HLX50_21035.
- H+-c0 + 4-Phospho-L-aspartate-c0 + NADPH-c0 -> L-Aspartate4-semialdehyde-c0 + NADP-c0 + Phosphate-c0 in the c 8. L-Aspartate-4-semialdehyde:NADP+ oxidoreductase (phosphorylating), no gene assigned.
- L-Aspartate4-semialdehyde-c0 + NADP-c0 + Phosphate-c0 -> H+-c0 + 4-Phospho-L-aspartate-c0 + NADPH-c0 in the c 8. L-Aspartate-4-semialdehyde:NADP+ oxidoreductase (phosphorylating), encoded by HLX50_12040.
- L-Aspartate4-semialdehyde-c0 + L-Glutamate-c0 -> 2-Oxoglutarate-c0 + L-2,4-Diaminobutyrate-c0 in the c 8. L-2,4-diaminobutyrate:2-oxoglutarate 4-aminotransferase, encoded by HLX50_03500.
- 2-Oxoglutarate-c0 + L-2,4-Diaminobutyrate-c0 -> L-Aspartate4-semialdehyde-c0 + L-Glutamate-c0 in the c 8. L-2,4-diaminobutyrate:2-oxoglutarate 4-aminotransferase, encoded by HLX50_19340.

Subsystem: norspermidine biosynthesis